D-Glutamine and D-glutamate metabolism in an organism or community that the file does not name
Subsystem of TBhypo680 (joshamilton/Hamilton_acI_2017), a genome-scale metabolic model of an organism or community that the file does not name. It holds 3 reactions and 3 genes.
The model file names no subsystems; reactions are grouped by the subsystem or pathway that their identifiers have in BiGG, VMH, KEGG or MetaCyc, so a group may be only a fragment of its pathway.

- L-Glutamate ⇌ D-Glutamate in the cytosol. L-Glutamate racemase (EC 5.1.1.3), encoded by TBhypo680_CDS_1648.
- D-Glutamate + UDP-N-acetylmuramoyl-L-alanine → UDP-N-acetylmuramoyl-L-alanyl-D-glutamate in the cytosol. UDP-N-acetylmuramoyl-L-alanine:D-glutamate ligase(ADP-forming) (EC 6.3.2.9), encoded by TBhypo680_CDS_2386.
- L-Alanine + UDP-MurNAc → UDP-N-acetylmuramoyl-L-alanine in the cytosol. UDP-N-acetylmuramate:L-alanine ligase (ADP-forming) (EC 6.3.2.8), encoded by TBhypo680_CDS_2383.